Pyruvate metabolism in an organism or community that the file does not name
Subsystem of model_spneumoniaeR6 (BioSystemsUM/biomeneco), a genome-scale metabolic model of an organism or community that the file does not name. It holds 17 reactions and 19 genes.

reaction | equation | compartment | EC | gene rule | PMID
AMP+Phosphoenolpyruvate+Orthophosphate=>ATP+Pyruvate+H2O | AMP + Phosphoenolpyruvate + Orthophosphate -> H2O + Pyruvate + ATP | inlasmic | 2.7.9.2 | spr0704 | -
Pyruvate+Thiamindiphosphate=>2-(alpha-Hydroxyethyl)thiaminediphosphate+CO2 | Thiamin diphosphate + Pyruvate -> 2-(alpha-Hydroxyethyl)thiamine diphosphate + CO2 | inlasmic | 1.2.4.1, 2.2.1.6, 4.1.1.1 | ilvH or ilvB | -
2-(alpha-Hydroxyethyl)thiaminediphosphate+EnzymeN6-(lipoyl)lysine=>[Dihydrolipoyllysine-residueacetyltransferase]S-acetyldihydrolipoyllysine+Thiamindiphosphate | 2-(alpha-Hydroxyethyl)thiamine diphosphate + Enzyme N6-(lipoyl)lysine -> Thiamin diphosphate + [Dihydrolipoyllysine-residue acetyltransferase] S-acetyldihydrolipoyllysine | inlasmic | 1.2.4.1 | - | -
Acetyl-CoA+EnzymeN6-(dihydrolipoyl)lysine<=>CoA+[Dihydrolipoyllysine-residueacetyltransferase]S-acetyldihydrolipoyllysine | Enzyme N6-(dihydrolipoyl)lysine + Acetyl-CoA <-> CoA + [Dihydrolipoyllysine-residue acetyltransferase] S-acetyldihydrolipoyllysine | inlasmic | 2.3.1.12 | acoC | -
Pyruvate+Orthophosphate+Oxygen=>Acetylphosphate+Hydrogenperoxide+CO2 | Oxygen + Pyruvate + Orthophosphate -> Acetyl phosphate + Hydrogen peroxide + CO2 | inlasmic | 1.2.3.3 | spxB | -
ATP+Acetate<=>ADP+Acetylphosphate | ATP + Acetate <-> Acetyl phosphate + ADP | inlasmic | 2.7.2.1 | ackA | -
Acetylphosphate+H2O=>Acetate+Orthophosphate | H2O + Acetyl phosphate -> Orthophosphate + Acetate | inlasmic | 3.6.1.7 | acyP | -
CoA+Acetylphosphate<=>Acetyl-CoA+Orthophosphate | CoA + Acetyl phosphate <-> Acetyl-CoA + Orthophosphate | inlasmic | 2.3.1.8 | pta | -
Acetaldehyde+CoA+NAD+<=>Acetyl-CoA+NADH+H+ | CoA + Acetaldehyde + NAD+ <-> NADH + H+ + Acetyl-CoA | inlasmic | 1.2.1.10 | adhE | -
2Acetyl-CoA=>CoA+Acetoacetyl-CoA | 2 Acetyl-CoA -> CoA + Acetoacetyl-CoA | inlasmic | 2.3.1.9 | - | -
ATP+Acetyl-CoA+HCO3-+H+=>ADP+Orthophosphate+Malonyl-CoA | H+ + Acetyl-CoA + ATP + HCO3- -> Orthophosphate + ADP + Malonyl-CoA | inlasmic | 6.4.1.2 | accD and accA and spr0388 | -
CoA+Pyruvate=>Acetyl-CoA+Formate | CoA + Pyruvate -> Formate + Acetyl-CoA | inlasmic | 2.3.1.54 | pflF or pfl | -
Pyruvate+NADH+H+=>(S)-Lactate+NAD+ | NADH + H+ + Pyruvate -> (S)-Lactate + NAD+ | inlasmic | 1.1.1.27 | ldh | -
(S)-lactate+oxygen=>pyruvate+hydrogenperoxide | Oxygen + (S)-Lactate -> Pyruvate + Hydrogen peroxide | inlasmic | 1.13.12.4 | lctO | -
H2O+Phosphoenolpyruvate+CO2=>Orthophosphate+Oxaloacetate | H2O + Phosphoenolpyruvate + CO2 -> Oxaloacetate + Orthophosphate | inlasmic | 4.1.1.31 | ppc | -
ADP+Phosphoenolpyruvate=>ATP+Pyruvate | Phosphoenolpyruvate + ADP -> Pyruvate + ATP | inlasmic | 2.7.1.40 | pykF | -
EnzymeN6-(dihydrolipoyl)lysine+NAD+<=>EnzymeN6-(lipoyl)lysine+NADH+H+ | Enzyme N6-(dihydrolipoyl)lysine + NAD+ <-> NADH + H+ + Enzyme N6-(lipoyl)lysine | inlasmic | 1.8.1.4 | acoL | -

Genes: ackA, acyP, spr0704, ppc, adhE, ilvH, ilvB, acoC, pykF, pta, accD, accA, spr0388, lctO, spxB, pflF, pfl, ldh, acoL